Arabidopsis (sysbiolux/ISB705MetabolicNetworkModeling): Inositol phosphate metabolism
Organism: Arabidopsis thaliana
10 reactions and 20 genes.
The model file names no subsystems; reactions are grouped by the subsystem or pathway that their identifiers have in BiGG, VMH, KEGG or MetaCyc, so a group may be only a fragment of its pathway.

1. inositol-1(or 4)-monophosphatase, putative / inositol monophosphatase, putative / IMPase, putative
   H2O_x + Inositol 1-phosphate <=> Orthophosphate_p + myo-Inositol
   Genes: VTC4

2. CDP-diacylglycerol--inositol 3-phosphatidyltransferase / phosphatidylinositol synthase (PIS1)
   CDP-diacylglycerol + myo-Inositol => 1-Phosphatidyl-D-myo-inositol + CMP
   Genes: PIS1 or PIS2

3. phosphatidylinositol 3-kinase (PI3K)
   1-Phosphatidyl-D-myo-inositol + ATP_x => 1-Phosphatidyl-1D-myo-inositol 3-phosphate + ADP_p
   Genes: VPS34

4. ATPI4K ALPHA (Arabidopsis thaliana phosphatidylinositol 4-kinase alpha); inositol or phosphatidylinositol kinase
   1-Phosphatidyl-D-myo-inositol + ATP_x => 1-Phosphatidyl-1D-myo-inositol 4-phosphate + ADP_p
   Genes: ATPI4K ALPHA

5. phosphatidylinositol-4-phosphate 5-kinase family protein
   1-Phosphatidyl-1D-myo-inositol 4-phosphate + ATP_x => 1-Phosphatidyl-D-myo-inositol 4,5-bisphosphate + ADP_p
   Genes: AT1G10900 or PIP5K1 or AT1G60890 or FAB1C or PIP5K2 or PIP5K3 or PIP5K5 or PIP5K6 or PIP5K9 or FAB1B or PIP5K4 or FAB1A

6. 3(2),5-bisphosphate nucleotidase
   1D-myo-Inositol 1,4-bisphosphate + H2O_x => Orthophosphate_p + myo-Inositol 4-phosphate
   Genes: SAL1

7. inositol-1(or 4)-monophosphatase, putative / inositol monophosphatase, putative / IMPase, putative
   H2O_x + myo-Inositol 4-phosphate => Orthophosphate_p + myo-Inositol
   Genes: VTC4

8. 3(2),5-bisphosphate nucleotidase
   1D-myo-Inositol 1,3,4-trisphosphate + H2O_x => D-myo-Inositol 3,4-bisphosphate + Orthophosphate_p
   Genes: SAL1

9. expressed protein
   H2O_x + Phosphatidylinositol-3,4,5-trisphosphate => 1-Phosphatidyl-D-myo-inositol 4,5-bisphosphate + Orthophosphate_p
   Genes: PEN2 or PEN3

10. protein kinase (ADK1)
   1D-myo-Inositol 1,3,4,5,6-pentakisphosphate + ATP_x => ADP_p + myo-Inositol hexakisphosphate